One subsystem of . (ModelSEED/MicrobiomeNotebooks), a genome-scale metabolic model of Anaerostipes caccae L1-92: 11 reactions and 12 genes.
The model file names no subsystems; reactions are grouped by the subsystem or pathway that their identifiers have in BiGG, VMH, KEGG or MetaCyc, so a group may be only a fragment of its pathway.

1. sn-Glycero-3-phosphocholine glycerophosphohydrolase, EC 3.1.4.2, 3.1.4.46
   H2O + Glycerophosphocholine → H+ + Glycerol-3-phosphate + Choline  (cytosol)
   Genes: KCEMEB_02975 or KCEMEB_13695

2. sn-Glycerol-3-phosphate:NADP+ 2-oxidoreductase, EC 1.1.1.94
   NADP + Glycerol-3-phosphate ⇌ NADPH + H+ + Glycerone-phosphate  (cytosol)
   Genes: KCEMEB_00175 or KCEMEB_00285 or KCEMEB_07065

3. sn-Glycerol-3-phosphate:NAD+ 2-oxidoreductase, EC 1.1.1.8, 1.1.1.94
   NAD + Glycerol-3-phosphate ⇌ NADH + H+ + Glycerone-phosphate  (cytosol)
   Genes: KCEMEB_00175 or KCEMEB_00285 or KCEMEB_07065

4. sn-Glycerol-1-phosphate:NADP 2-oxidoreductase, EC 1.1.1.261
   NADP + DL-Glyceryl 1-phosphate ⇌ NADPH + H+ + Glycerone-phosphate  (cytosol)
   Genes: KCEMEB_05505 or KCEMEB_08500 or KCEMEB_12265 or KCEMEB_12275 or KCEMEB_17420

5. CTP:sn-glycerol-3-phosphate cytidylyltransferase, EC 2.7.7.39
   CTP + Glycerol-3-phosphate → PPi + CDPglycerol  (cytosol)
   Genes: KCEMEB_13570 or KCEMEB_13620

6. Geranylgeranyl diphosphate:sn-glyceryl phosphate geranylgeranyltransferase, EC 2.5.1.41
   Glycerol-3-phosphate + Geranylgeranyl diphosphate → sn-3-O-(Geranylgeranyl)glycerol 1-phosphate + PPi  (cytosol)

7. Geranylgeranyl diphosphate:sn-3-O-(geranylgeranyl)glycerol 1-phosphate geranylgeranyltransferase, EC 2.5.1.42
   Geranylgeranyl diphosphate + sn-3-O-(Geranylgeranyl)glycerol 1-phosphate → 2,3-Bis-O-(geranylgeranyl)glycerol 1-phosphate + PPi + H+  (cytosol)

8. CTP:2,3-bis-O-(geranylgeranyl)-sn-glycerol-1-phosphatecytidylyltransferase, EC 2.7.7.67
   CTP + 2,3-Bis-O-(geranylgeranyl)glycerol 1-phosphate → PPi + CDP-2,3-bis-O-(geranylgeranyl)-sn-glycerol  (cytosol)

9. CDP-2,3-bis-O-(geranylgeranyl)-sn-glycerol:L-serine 2,3-bis-O-(geranylgeranyl)-sn-glycerol phosphotransferase, EC 2.7.8.38
   CDP-2,3-bis-O-(geranylgeranyl)-sn-glycerol + L-Serine → CMP + H+ + (2S,8S,12E,16E,20E)-2-azaniumyl-13,17,21,25-tetramethyl-5-oxido-8-{[(2E,6E,10E)-3,7,11,15-tetramethylhexadeca-2,6,10,14-tetraen-1-yl]oxy}-4,6,10-trioxa-5-phosphahexacosa-12,16,20,24-tetraen-1-oate 5-oxide  (cytosol)

10. 2,3-bis-(O-phytany)l-sn-glycerol 1-phosphate:NAD+ oxidoreductase, EC 1.3.1.101
   8 NADH + 8 H+ + 2,3-Bis-O-(geranylgeranyl)glycerol 1-phosphate → 8 NAD + (2S)-2,3-bis{[(3R,7R,11R)-3,7,11,15-tetramethylhexadecyl]oxy}propyl phosphate  (cytosol)

11. sn-Glycero-3-phosphoethanolamine glycerophosphohydrolase, EC 3.1.4.2, 3.1.4.46
   H2O + Glycerophosphoethanolamine → H+ + Glycerol-3-phosphate + Aminoethanol  (cytosol)
   Genes: KCEMEB_02975 or KCEMEB_13695

Genes: KCEMEB_00175, KCEMEB_00285, KCEMEB_07065, KCEMEB_02975, KCEMEB_13695, KCEMEB_13570, KCEMEB_13620, KCEMEB_05505, KCEMEB_08500, KCEMEB_12265, KCEMEB_12275, KCEMEB_17420

Subsystem: Glycerophospholipid metabolism